AGORA2 Salmonella enterica subsp enterica serovar Enteritidis str 08 0627: Thiamine metabolism
Organism: Salmonella enterica subsp enterica serovar Enteritidis str 08 0627
13 reactions and 14 genes.

1. 4-amino-5-hydroxymethyl-2-methylpyrimidine synthetase (AHMMPS)
   5-amino-1-(5-phospho-D-ribosyl)imidazole + H2O => 4-Amino-5-hydroxymethyl-2-methylpyrimidine + glycolaldehyde + 0.5 O2 + phosphate  (cytosol)
   Genes: YS7_RS0123255

2. hydroxymethylpyrimidine kinase (ATP) (HMPK1), EC 2.7.1.49
   4-Amino-5-hydroxymethyl-2-methylpyrimidine + ATP => 4-Amino-2-methyl-5-phosphomethylpyrimidine + ADP + H+  (cytosol)
   Genes: YS7_RS0119430

3. phosphomethylpyrimidine kinase (PMPK), EC 2.7.4.7
   4-Amino-2-methyl-5-phosphomethylpyrimidine + ATP => 2-Methyl-4-amino-5-hydroxymethylpyrimidine diphosphate + ADP  (cytosol)
   Genes: 1182761.3.3914_18.peg

4. thiamine-phosphate diphosphorylase (TMPPP), EC 2.5.1.3
   2-Methyl-4-amino-5-hydroxymethylpyrimidine diphosphate + 4-Methyl-5-(2-phosphoethyl)-thiazole + H+ => Diphosphate + Thiamin monophosphate  (cytosol)
   Genes: YS7_RS0123250

5. thiamine-phosphate kinase (TMPK), EC 2.7.4.16
   ATP + Thiamin monophosphate => ADP + Thiamine diphosphate  (cytosol)
   Genes: YS7_RS0104365

6. Thiamine-phosphate diphosphorylase (TMPPP_1)
   2-Methyl-4-amino-5-hydroxymethylpyrimidine diphosphate + 4-Methyl-5-[2-(phosphonooxy)ethyl]-1,3-thiazole-2-carboxylate + 2 H+ <=> CO2 + Diphosphate + Thiamin monophosphate  (cytosol)
   Genes: 1182761.3.4682_5.peg

7. 4-amino-2-methyl-5-phosphomethylpyrimidine synthetase (AMPMS2)
   5-amino-1-(5-phospho-D-ribosyl)imidazole + H2O + NAD+ => 4-Amino-2-methyl-5-phosphomethylpyrimidine + 2 Formate + 3 H+ + NADH  (cytosol)

8. 4-amino-2-methyl-5-phosphomethylpyrimidine synthetase (AMPMS3)
   5-amino-1-(5-phospho-D-ribosyl)imidazole + S-Adenosyl-L-methionine => 4-Amino-2-methyl-5-phosphomethylpyrimidine + carbon monoxide + 5-Deoxyadenosine + Formate + 2 H+ + L-methionine  (cytosol)
   Genes: 1182761.3.4683_16.peg

9. hydroxyethylthiazole kinase (HETZK), EC 2.7.1.50
   4-Methyl-5-(2-hydroxyethyl)-thiazole + ATP => 4-Methyl-5-(2-phosphoethyl)-thiazole + ADP + H+  (cytosol)
   Genes: YS7_RS0119425

10. tRNA uracil 4-sulfurtransferase (THII)
   Adenylyl-[ThiS protein] + S-sulfanylcysteine-[IscS protein] + NADPH <=> AMP + HS-[IscS protein] + NADP+ + Thiocarboxy-[ThiS protein]  (cytosol)
   Genes: 1182761.3.872_21.peg

11. Thiazole synthase (DXYTST)
   1-deoxy-D-xylulose 5-phosphate + Iminoglycine + Thiocarboxy-[ThiS protein] <=> 2-[(2R,5Z)-2-Carboxy-4-methylthiazol-5(2H)-ylidene]ethyl phosphate + 2 H2O + H+ + [ThiS protein]  (cytosol)
   Genes: 1182761.3.4679.peg

12. thiazole phosphate synthesis (THZPSN)
   ATP + L-cysteine + 1-deoxy-D-xylulose 5-phosphate + L-tyrosine => 4-Hydroxy-benzyl alcohol + 4-Methyl-5-(2-phosphoethyl)-thiazole + L-alanine + AMP + CO2 + H2O + H+ + Diphosphate  (cytosol)
   Genes: YS7_RS0123235 and unknown genes and YS7_RS0123240 and unknown gene and YS7_RS0123245

13. thiamine kinase (TMK), EC 2.7.1.89
   ATP + Thiamin => ADP + H+ + Thiamin monophosphate  (cytosol)
   Genes: YS7_RS0102465

Genes: YS7_RS0123255, 1182761.3.4683_16.peg, 1182761.3.4679.peg, YS7_RS0119425, YS7_RS0119430, 1182761.3.3914_18.peg, 1182761.3.872_21.peg, YS7_RS0123235, YS7_RS0123240, YS7_RS0123245, YS7_RS0102465, YS7_RS0104365, YS7_RS0123250, 1182761.3.4682_5.peg